UMP biosynthesis I in an organism or community that the file does not name
Subsystem of Cecum.out.p_ctg.gfa.seq.fa.len.linear.fa.bin.762 (ParkinsonLab/ChickenGIT_modeling), a genome-scale metabolic model of an organism or community that the file does not name. It holds 8 reactions and 6 genes.

1. hydrogen-carbonate:L-glutamine amido-ligase (ADP-forming, carbamate-phosphorylating), EC 6.3.5.5, 2.7.2.9
   H2O + 2 ATP + L-Glutamine + H2CO3 -> Phosphate + 2 H+ + 2 ADP + Carbamoylphosphate + L-Glutamate  (cytosol)
   Genes: sequence_2_477067_478128 and sequence_2_478127_481303
   KEGG R00575; MetaNetX MNXR96485

2. Carbamoyl-phosphate:L-aspartate carbamoyltransferase, EC 2.1.3.2
   Carbamoylphosphate + L-Aspartate <-> Phosphate + H+ + N-Carbamoyl-L-aspartate  (cytosol)
   Genes: sequence_2_448158_449066
   KEGG R01397; MetaNetX MNXR96080

3. (S)-Dihydroorotate amidohydrolase, EC 3.5.2.3
   H2O + S-Dihydroorotate <-> H+ + N-Carbamoyl-L-aspartate  (cytosol)
   Genes: sequence_2_433010_434260
   KEGG R01993; MetaNetX MNXR97428

4. rxn07456, EC 6.3.5.5, 2.7.2.9
   2 ATP + NH3 + H2CO3 -> Phosphate + 2 H+ + 2 ADP + Carbamoylphosphate  (cytosol)
   Genes: sequence_2_477067_478128 and sequence_2_478127_481303
   KEGG R07641; MetaNetX MNXR96486

5. (S)-dihydroorotate:quinone oxidoreductase, EC 1.3.98.1, 1.3.3.1
   S-Dihydroorotate + Ubiquinone-8 -> Orotate + Ubiquinol-8  (cytosol)
   Genes: sequence_2_439377_440285

6. Orotidine-5'-phosphate:diphosphate phospho-alpha-D-ribosyl-transferase, EC 2.4.2.10
   PRPP + Orotate -> PPi + H+ + Orotidylic acid  (cytosol)
   KEGG R01870; MetaNetX MNXR102231

7. orotidine-5'-phosphate carboxy-lyase (UMP-forming), EC 4.1.1.23
   H+ + Orotidylic acid -> CO2 + UMP  (cytosol)
   Genes: sequence_2_434331_435236
   KEGG R00965; MetaNetX MNXR102190

8. 5-fluorouridine monophosphate:diphosphate phospho-alpha-D-ribosyl-transferase, EC 2.4.2.10
   PRPP + 5-FU -> PPi + 5-Fluorouridine monophosphate  (cytosol)
   KEGG R08231; MetaNetX MNXR95071